Peptidoglycan biosynthesis in Staphylococcus aureus (strain JKD6008)
Subsystem of Path2Models BMID000000142426, a genome-scale metabolic model of Staphylococcus aureus (strain JKD6008). It holds 17 reactions and 14 genes.
The model assigns no subsystems; reactions are grouped by the KEGG pathway of their KEGG reaction, so a group may be only a fragment of its pathway. Arrows are two-way because the pipeline did not curate directions.

reaction | equation | compartment | EC | gene rule | PMID
MNXR5251_i: UDP-N-acetylmuramoyl-L-alanyl-D-glutamyl-meso-2,6-diaminoheptanedioate:D-alanyl-D-alanine ligase(ADP-forming) | H(+) + UDP-N-acetylmuramoyl-L-alanyl-D-glutamyl-6-carboxy-L-lysyl-D-alanyl-D-alanine + ADP + phosphate ⇌ UDP-N-acetylmuramoyl-L-alanyl-D-gamma-glutamyl-meso-2,6-diaminoheptanedioate(4-) + ATP + D-alanyl-D-alanine | intracellular | 6.3.2.10, 6.3.2.15 | SAA6008_02120 | -
MNXR614_i: D-alanine:D-alanine ligase (ADP-forming) | H(+) + D-alanyl-D-alanine + ADP + phosphate ⇌ 2 D-alanine zwitterion + ATP | intracellular | 6.3.2.4 | SAA6008_02121 | -
MNXR56012_i: UDP-N-acetylmuramoyl-L-alanyl-D-glutamyl-L-lysine:alanyl-D-alanine ligase (ADP-forming) | H(+) + ADP + UDP-N-acetyl-alpha-D-muramoyl-L-alanyl-gamma-D-glutamyl-L-lysyl-D-alanyl-D-alanine + phosphate ⇌ ATP + D-alanyl-D-alanine + UDP-N-acetylmuramoyl-L-alanyl-D-gamma-glutamyl-L-lysine(3-) | intracellular | 6.3.2.10 | SAA6008_02120 | -
MNXR55972_i: UDP-N-acetylmuramoyl-L-alanyl-D-glutamate:L-lysine gamma-ligase (ADP-forming) | H(+) + ADP + UDP-N-acetylmuramoyl-L-alanyl-D-gamma-glutamyl-L-lysine(3-) + phosphate ⇌ ATP + L-lysinium(1+) + UDP-N-acetylmuramoyl-L-alanyl-D-glutamate(4-) | intracellular | 6.3.2.7 | SAA6008_00973 | -
MNXR5205_i: UDP-N-acetylmuramoyl-L-alanine:D-glutamate ligase(ADP-forming) | H(+) + ADP + phosphate + UDP-N-acetylmuramoyl-L-alanyl-D-glutamate(4-) ⇌ UDP-N-acetylmuramoyl-L-alaninate(3-) + ATP + D-glutamate | intracellular | 6.3.2.9 | SAA6008_01137 | -
MNXR55986_i: UDP-N-acetylmuramate:L-alanine ligase (ADP-forming) | H(+) + UDP-N-acetylmuramoyl-L-alaninate(3-) + ADP + phosphate ⇌ ATP + L-alanine zwitterion + UDP-N-acetyl-alpha-D-muramate | intracellular | 6.3.2.8 | SAA6008_01711 | -
MNXR56251_i: UDP-N-acetylmuramate:NADP+ oxidoreductase | H(+) + NADH(2-) + UDP-N-acetyl-3-O-(1-carboxylatovinyl)-alpha-D-glucosamine ⇌ UDP-N-acetyl-alpha-D-muramate + NAD(+) | intracellular | 1.1.1.158 | SAA6008_00752 | -
MNXR55988_i: UDP-N-acetylmuramate:NADP+ oxidoreductase | H(+) + UDP-N-acetyl-3-O-(1-carboxylatovinyl)-alpha-D-glucosamine + NADPH ⇌ NADP(+) + UDP-N-acetyl-alpha-D-muramate | intracellular | 1.1.1.158 | SAA6008_00752 | -
MNXR56541_i: undecaprenyl-diphosphate phosphohydrolase | H2O + Undecaprenyl diphosphate ⇌ H(+) + ditrans,octacis-undecaprenyl phosphate + phosphate | intracellular | 3.6.1.27 | SAA6008_00700 | -
MNXR59903_i: UDPMurAc(oyl-L-Ala-D-gamma-Glu-L-Lys-D-Ala-D-Ala):undecaprenyl-phosphate phospho-N-acetylmuramoyl-pentapeptide-transferase | undecaprenyldiphosphonato-N-acetylmuramoyl-L-alanyl-D-gamma-glutamyl-L-lysyl-D-alanyl-D-alanine + UMP(2-) ⇌ UDP-N-acetyl-alpha-D-muramoyl-L-alanyl-gamma-D-glutamyl-L-lysyl-D-alanyl-D-alanine + ditrans,octacis-undecaprenyl phosphate | intracellular | 2.7.8.13 | SAA6008_01136 | -
MNXR36199_i: UDP-N-acetylmuramoyl-L-alanyl-gamma-D-glutamyl-meso-2,6-diaminopimeloyl-D-alanyl-D-alanine:undecaprenyl-phosphate phospho-N-acetylmuramoyl-pentapeptide-transferase | UDP-N-acetylmuramoyl-L-alanyl-D-glutamyl-6-carboxy-L-lysyl-D-alanyl-D-alanine + ditrans,octacis-undecaprenyl phosphate ⇌ N-acetylmuramoyl-L-alanyl-D-glutamyl-meso-2,6-diaminopimelyl-D-alanyl-D-alanine-diphosphoundecaprenol + UMP(2-) | intracellular | 2.7.8.13 | SAA6008_01136 | -
MNXR55985_i: UDP-N-acetyl-D-glucosamine:undecaprenyl-diphospho-N-acetylmuramoyl-L-alanyl-gamma-D-glutamyl-meso-2,6-diaminopimeloyl-D-alanyl-D-alanine 4-beta-N-acetylglucosaminlytransferase | H(+) + N-acetylmuramoyl-L-alanyl-D-glutamyl-meso-2,6-diaminopimelyl-D-alanyl-D-alanine-diphosphoundecaprenyl-N-acetylglucosamine + UDP ⇌ N-acetylmuramoyl-L-alanyl-D-glutamyl-meso-2,6-diaminopimelyl-D-alanyl-D-alanine-diphosphoundecaprenol + UDP-N-acetyl-alpha-D-glucosamine(2-) | intracellular | 2.4.1.227 | SAA6008_01386 | -
MNXR55980_i: Phosphoenolpyruvate:UDP-N-acetyl-D-glucosamine 1-carboxyvinyl-transferase | UDP-N-acetyl-alpha-D-glucosamine(2-) + phosphoenolpyruvate ⇌ UDP-N-acetyl-3-O-(1-carboxylatovinyl)-alpha-D-glucosamine + phosphate | intracellular | 2.5.1.7 | SAA6008_02138 or SAA6008_02162 | -
MNXR55984_i: UDP-N-acetyl-D-glucosamine:N-acetyl-alpha-D-muramyl(oyl-L-Ala-gamma-D-Glu-L-Lys-D-Ala-D-Ala)-diphosphoundecaprenol 4-beta-N-acetylglucosaminlytransferase | H(+) + undecaprenyldiphosphonato-N-acetyl-(N-acetylglucosaminyl)muramoyl-L-alanyl-gamma-D-glutamyl-L-lysyl-D-alanyl-D-alanine + UDP ⇌ undecaprenyldiphosphonato-N-acetylmuramoyl-L-alanyl-D-gamma-glutamyl-L-lysyl-D-alanyl-D-alanine + UDP-N-acetyl-alpha-D-glucosamine(2-) | intracellular | 2.4.1.227 | SAA6008_01386 | -
MNXR48868_i: glycyl-tRNA:undecaprenyl-diphospho-N-acetylmuramoyl-(N-acetylglucosamine)-L-alanyl-D-isoglutaminyl-L-lysyl-D-alanyl-D-alanine N6-glycyltransferase | undecaprenyldiphospho-N-acetyl-(N-acetylglucosaminyl)muramoyl-L-alanyl-D-isoglutaminyl-L-lysyl-D-alanyl-D-alanine + glycyl-tRNA(Gly) ⇌ undecaprenyldiphospho-N-acetyl-(N-acetylglucosaminyl)muramoyl-L-alanyl-D-isoglutaminyl-(glycyl)-L-lysyl-D-alanyl-D-alanine + tRNA(Gly) | intracellular | 2.3.2.16 | SAA6008_02299 | -
MNXR48869_i: glycyl-tRNA:undecaprenyl-diphospho-N-acetylmuramoyl-(N-acetylglucosamine)-L-alanyl-D-isoglutaminyl-L-lysyl-(glycyl)-D-alanyl-D-alanine glycyltransferase | undecaprenyldiphospho-N-acetyl-(N-acetylglucosaminyl)muramoyl-L-alanyl-D-isoglutaminyl-(glycyl)-L-lysyl-D-alanyl-D-alanine + 2 glycyl-tRNA(Gly) ⇌ undecaprenyldiphospho-N-acetyl-(N-acetylglucosaminyl)muramoyl-L-alanyl-D-isoglutaminyl-(glycyl)3-L-lysyl-D-alanyl-D-alanine + 2 tRNA(Gly) | intracellular | 2.3.2.17 | SAA6008_01339 | -
MNXR48870_i: glycyl-tRNA:undecaprenyl-diphospho-N-acetylmuramoyl-(N-acetylglucosamine)-L-alanyl-D-isoglutaminyl-L-lysyl-(glycyl)3-D-alanyl-D-alanine glycyltransferase | undecaprenyldiphospho-N-acetyl-(N-acetylglucosaminyl)muramoyl-L-alanyl-D-isoglutaminyl-(glycyl)3-L-lysyl-D-alanyl-D-alanine + 2 glycyl-tRNA(Gly) ⇌ undecaprenyldiphospho-N-acetyl-(N-acetylglucosaminyl)muramoyl-L-alanyl-D-isoglutaminyl-(glycyl)5-L-lysyl-D-alanyl-D-alanine + 2 tRNA(Gly) | intracellular | 2.3.2.18 | SAA6008_01340 | -

Genes: SAA6008_02120, SAA6008_01711, SAA6008_01137, SAA6008_02121, SAA6008_02138, SAA6008_02162, SAA6008_00752, SAA6008_00700, SAA6008_01386, SAA6008_01136, SAA6008_00973, SAA6008_02299, SAA6008_01339, SAA6008_01340